Generic genome-scale metabolic model of Homo sapiens (QuantitativeBiology/ai-hackathon-humangem): Beta oxidation of unsaturated fatty acids (n-7) (mitochondrial)
Organism: Homo sapiens
17 reactions and 12 genes.

- (13Z)-eicosenoyl-CoA + FAD → FADH2 + trans,cis-2,13-eicosadienoyl-CoA in the mitochondria. medium-chain acyl-CoA dehydrogenase ((13Z)-eicosenoyl-CoA) (EC 1.3.8.7, 1.3.8.8, 1.3.8.9, 1.3.99.-), encoded by ACADVL or ACADL or ACADM or ACAD9. MetaNetX MNXR158665.
- H2O + trans,cis-2,13-eicosadienoyl-CoA → 3(S)-hydroxy-13-cis-eicosenoyl-CoA in the mitochondria. hydroxyacyl-CoA dehydrogenase trifunctional multienzyme complex (EC 4.2.1.17), encoded by HADHA.
- 3(S)-hydroxy-13-cis-eicosenoyl-CoA + NAD+ → 3-oxo-13-cis-eicosenoyl-CoA + H+ + NADH in the mitochondria. 3-hydroxyacyl-CoA dehydrogenase (3(S)-hydroxy-13-cis-eicosenoyl-CoA) (EC 1.1.1.35, 1.1.1.211), encoded by HSD17B10 and HADHA and HADH.
- 3-oxo-13-cis-eicosenoyl-CoA + CoA → acetyl-CoA + cis-vaccenoyl-CoA in the mitochondria. acetyl-CoA C-acyltransferase (3-oxo-13-cis-eicosenoyl-CoA) (EC 2.3.1.16, 1.1.1.211), encoded by HADHA and HADHB and ACAA2. MetaNetX MNXR158667.
- cis-vaccenoyl-CoA + FAD → FADH2 + trans,cis-octadeca-2,11-dienoyl-CoA in the mitochondria. medium-chain acyl-CoA dehydrogenase (cis-vaccenoyl-CoA) (EC 1.3.8.7, 1.3.8.8, 1.3.8.9, 1.3.99.-), encoded by ACADVL or ACADL or ACADM or ACAD9. MetaNetX MNXR158668.
- H2O + trans,cis-octadeca-2,11-dienoyl-CoA → (S)-3-hydroxy-11-cis-octadecenoyl-CoA in the mitochondria. hydroxyacyl-CoA dehydrogenase trifunctional multienzyme complex (EC 4.2.1.17), encoded by HADHA.
- (S)-3-hydroxy-11-cis-octadecenoyl-CoA + NAD+ → 3-oxo-11-cis-octadecenoyl-CoA + H+ + NADH in the mitochondria. 3-hydroxyacyl-CoA dehydrogenase ((S)-3-hydroxy-11-cis-octadecenoyl-CoA) (EC 1.1.1.35, 1.1.1.211), encoded by HSD17B10 and HADHA and HADH.
- 3-oxo-11-cis-octadecenoyl-CoA + CoA → acetyl-CoA + palmitoleoyl-CoA in the mitochondria. acetyl-CoA C-acyltransferase (3-oxo-11-cis-octadecenoyl-CoA) (EC 2.3.1.16, 1.1.1.211), encoded by HADHA and HADHB and ACAA2. MetaNetX MNXR189319.
- FAD + palmitoleoyl-CoA → FADH2 + trans,cis-hexadeca-2,9-dienoyl-CoA in the mitochondria. medium-chain acyl-CoA dehydrogenase (palmitoleoyl-CoA) (EC 1.3.8.7, 1.3.8.8, 1.3.8.9, 1.3.99.-), encoded by ACADVL or ACADL or ACADM or ACAD9. PMID 1047780, 8973539, 11135616. Rhea 40859; MetaNetX MNXR167887.
- H2O + trans,cis-hexadeca-2,9-dienoyl-CoA → (S)-3-hydroxypalmitoleoyl-CoA in the mitochondria. hydroxyacyl-CoA dehydrogenase trifunctional multienzyme complex (EC 4.2.1.17), encoded by HADHA. PMID 9920399, 10407780, 9568246, 7923814.
- (S)-3-hydroxypalmitoleoyl-CoA + NAD+ → 3-oxopalmitoleoyl-CoA + H+ + NADH in the mitochondria. 3-hydroxyacyl-CoA dehydrogenase ((S)-3-hydroxypalmitoleoyl-CoA) (EC 1.1.1.35, 1.1.1.211), encoded by HSD17B10 and HADHA and HADH. PMID 7923814, 8319713, 11427448, 9920399.
- 3-oxopalmitoleoyl-CoA + CoA → (7Z)-tetradecenoyl-CoA + acetyl-CoA in the mitochondria. acetyl-CoA C-acyltransferase (3-oxopalmitoleoyl-CoA) (EC 2.3.1.16, 1.1.1.211), encoded by HADHA and HADHB and ACAA2. PMID 7923814, 9920399, 9568246.
- (7Z)-tetradecenoyl-CoA + FAD → FADH2 + trans,cis-myristo-2,7-dienoyl-CoA in the mitochondria. medium-chain acyl-CoA dehydrogenase ((7Z)-tetradecenoyl-CoA) (EC 1.3.8.7, 1.3.8.8, 1.3.8.9, 1.3.99.-), encoded by ACADVL or ACADL or ACADM or ACAD9. PMID 1047780, 8973539, 11135616.
- H2O + trans,cis-myristo-2,7-dienoyl-CoA → cis-(3S)-hydroxytetradec-7-enoyl-CoA in the mitochondria. hydroxyacyl-CoA dehydrogenase trifunctional multienzyme complex (EC 4.2.1.17), encoded by HADHA. PMID 9568246, 7923814, 9920399, 10407780.
- cis-(3S)-hydroxytetradec-7-enoyl-CoA + NAD+ → 3-oxomyrist-7-enoyl-CoA + H+ + NADH in the mitochondria. 3-hydroxyacyl-CoA dehydrogenase (cis-(3S)-hydroxytetradec-7-enoyl-CoA) (EC 1.1.1.35, 1.1.1.211), encoded by HSD17B10 and HADHA and HADH. PMID 8319713, 11427448, 9920399, 7923814.
- 3-oxomyrist-7-enoyl-CoA + CoA → (5Z)-dodecenoyl-CoA + acetyl-CoA in the mitochondria. acetyl-CoA C-acyltransferase (3-oxomyrist-7-enoyl-CoA) (EC 2.3.1.16, 1.1.1.211), encoded by HADHA and HADHB and ACAA2. PMID 9920399, 9568246, 7923814.
- (2E)-dodecenoyl-CoA ⇌ (5Z)-dodecenoyl-CoA in the mitochondria. 3-cis-Dodecenoyl-CoA delta3-cis-delta2-trans-isomerase (EC 5.3.3.8, 5.3.3.-), encoded by ECH1 or ECI1 or ECI2. PMID 8486162.